# Biosynthesis of nucleotide sugars - Bacillus sp. V3
KEGG pathway bacv01250
Organism: Bacillus sp. V3 (Prokaryotes > Bacteria > Bacilli > Bacillus)
The steps and any description are KEGG's general ones. This genome's genes are matched to them by orthology.
Only part of this genome's gene assignments is listed here.
Class: Pathway map

## UDP-MurNAc biosynthesis, Fru-6P => UDP-MurNAc (module M00995, complete in this genome)
(1) D-Fructose 6-phosphate => D-Glucosamine 6-phosphate. L-Glutamine + D-Fructose 6-phosphate <=> L-Glutamate + D-Glucosamine 6-phosphate (R00768, EC 2.6.1.16). Catalysed by glutamine---fructose-6-phosphate transaminase (isomerizing): glmS (I7V34_17685).
(2) D-Glucosamine 6-phosphate => alpha-D-Glucosamine 1-phosphate. Reaction R02060.
(3) alpha-D-Glucosamine 1-phosphate => N-Acetyl-alpha-D-glucosamine 1-phosphate. Acetyl-CoA + alpha-D-Glucosamine 1-phosphate <=> CoA + N-Acetyl-alpha-D-glucosamine 1-phosphate (R05332, EC 2.3.1.157). Catalysed by bifunctional UDP-N-acetylglucosamine pyrophosphorylase / glucosamine-1-phosphate N-acetyltransferase: glmU (I7V34_16945).
(4) N-Acetyl-alpha-D-glucosamine 1-phosphate => UDP-N-acetyl-alpha-D-glucosamine. UTP + N-Acetyl-alpha-D-glucosamine 1-phosphate <=> Diphosphate + UDP-N-acetyl-alpha-D-glucosamine (R00416, EC 2.7.7.23). Catalysed by bifunctional UDP-N-acetylglucosamine pyrophosphorylase / glucosamine-1-phosphate N-acetyltransferase: glmU.
(5) UDP-N-acetyl-alpha-D-glucosamine => UDP-N-acetyl-3-(1-carboxyvinyl)-D-glucosamine. Phosphoenolpyruvate + UDP-N-acetyl-alpha-D-glucosamine <=> UDP-N-acetyl-3-(1-carboxyvinyl)-D-glucosamine + Orthophosphate (R00660, EC 2.5.1.7). Catalysed by UDP-N-acetylglucosamine 1-carboxyvinyltransferase: murA (I7V34_15325), I7V34_15505.
(6) UDP-N-acetyl-3-(1-carboxyvinyl)-D-glucosamine => UDP-N-acetylmuramate. UDP-N-acetylmuramate + NAD+ <=> UDP-N-acetyl-3-(1-carboxyvinyl)-D-glucosamine + NADH + H+ (R03191, EC 1.3.1.98). Catalysed by UDP-N-acetylmuramate dehydrogenase: murB (I7V34_13945). Alternatively: UDP-N-acetylmuramate + NADP+ <=> UDP-N-acetyl-3-(1-carboxyvinyl)-D-glucosamine + NADPH + H+ (R03192, EC 1.3.1.98). Catalysed by UDP-N-acetylmuramate dehydrogenase: murB.

## Further reactions
  D-Fructose 6-phosphate <=> D-Mannose 6-phosphate. D-Mannose 6-phosphate <=> D-Fructose 6-phosphate (R00772, EC 5.3.1.8). Catalysed by mannose-6-phosphate isomerase: manA (I7V34_14605).
  GDP-mannose => GDP-4-dehydro-6-deoxy-D-mannose. GDP-mannose <=> GDP-4-dehydro-6-deoxy-D-mannose + H2O (R00888, EC 4.2.1.47). Catalysed by GDPmannose 4,6-dehydratase: gmd (I7V34_14635).
  D-Glucose 1-phosphate => UDP-glucose. UTP + D-Glucose 1-phosphate <=> Diphosphate + UDP-glucose (R00289, EC 2.7.7.9). Catalysed by UTP--glucose-1-phosphate uridylyltransferase: galU (I7V34_14650).
  UDP-glucose <=> UDP-alpha-D-galactose (R00291, EC 5.1.3.2). Catalysed by UDP-glucose 4-epimerase: I7V34_14845.
  D-Glucose 1-phosphate => ADP-glucose. ATP + D-Glucose 1-phosphate <=> Diphosphate + ADP-glucose (R00948, EC 2.7.7.27). Catalysed by glucose-1-phosphate adenylyltransferase: I7V34_11985.
  D-Fructose => D-Fructose 6-phosphate. ATP + D-Fructose <=> ADP + D-Fructose 6-phosphate (R00760, EC 2.7.1.4). Catalysed by fructokinase: I7V34_14620.

## Modules complete in this genome
  UDP-Glc biosynthesis, Glc => UDP-Glc (M00549)
  UDP-GlcNAc biosynthesis, prokaryotes, Fru-6P => UDP-GlcNAc (M00909)
  UDP-MurNAc biosynthesis, Fru-6P => UDP-MurNAc (M00995)
